One subsystem of KBase model GCF_000344785.1, a genome-scale metabolic model of Corynebacterium callunae DSM 20147: 4 reactions and 6 genes.
The model file names no subsystems; reactions are grouped by the subsystem or pathway that their identifiers have in BiGG, VMH, KEGG or MetaCyc, so a group may be only a fragment of its pathway.

1. 3-Oxopropanoate:NAD+ oxidoreductase (decarboxylating, CoA-acetylating), EC 1.2.1.18, 1.2.1.27
   NAD + CoA + 3-Oxopropanoate ⇌ NADH + CO2 + Acetyl-CoA  (cytosol)
   Genes: H924_RS00200

2. L-aspartate 1-carboxy-lyase (beta-alanine-forming), EC 4.1.1.11, 4.1.1.15
   L-Aspartate + H+ → CO2 + beta-Alanine  (cytosol)
   Genes: H924_RS00780

3. 3-aminopropanal:NAD+ oxidoreductase, EC 1.2.1.-, 1.2.1.19, 1.2.1.3
   NADH + 2 H+ + beta-Alanine ⇌ H2O + NAD + 3-Aminopropanal  (cytosol)
   Genes: H924_RS11885 and H924_RS11535

4. (R)-Pantoate:beta-alanine ligase (AMP-forming), EC 6.3.2.1
   ATP + beta-Alanine + Pantoate → PPi + AMP + 2 H+ + PAN  (cytosol)
   Genes: H924_RS11405 and H924_RS00705

Genes: H924_RS00200, H924_RS00780, H924_RS11885, H924_RS11535, H924_RS11405, H924_RS00705

Subsystem: beta-Alanine metabolism